D-glucuronate degradation II in an organism or community that the file does not name
Subsystem of Model Exported from COBRA Toolbox (sybirg/S12_gem), a genome-scale metabolic model of an organism or community that the file does not name. It holds 3 reactions and 4 genes.

1. 5-dehydro-4-deoxy-D-glucarate dehydratase (4.2.1.41-RXN)
   5-dehydro-4-deoxy-D-glucarate + H+ → CO2 + 2,5-dioxopentanoate + H2O  (unknownCompartment1)
   Genes: RPPX_RS20380

2. alpha-ketoglutaric semialdehyde dehydrogenase;2,5-dioxovalerate dehydrogenase;alpha-ketoglutarate semialdehyde dehydrogenase;2,5-dioxopentanoate dehydrogenase (25-DIOXOVALERATE-DEHYDROGENASE-RXN)
   2,5-dioxopentanoate + NADP+ + H2O → 2-oxoglutarate + NADPH + 2 H+  (unknownCompartment1)
   Genes: RPPX_RS02910 or RPPX_RS24425

3. D-glucuronate dehydrogenase (RXN-11407)
   beta-D-glucuronate + NAD+ → D-glucaro-1,5-lactone + NADH + H+  (unknownCompartment1)
   Genes: RPPX_RS03280

Genes: RPPX_RS20380, RPPX_RS02910, RPPX_RS24425, RPPX_RS03280